One subsystem of Path2Models BMID000000142582, a genome-scale metabolic model of Bartonella quintana RM-11: 3 reactions and 3 genes.
The model assigns no subsystems; reactions are grouped by the KEGG pathway of their KEGG reaction, so a group may be only a fragment of its pathway. Arrows are two-way because the pipeline did not curate directions.

reaction | equation | compartment | EC | gene rule | PMID
5,10-Methylenetetrahydrofolate:glycine hydroxymethyltransferase | (6R)-5,10-methylenetetrahydrofolate + H2O + glycine ⇌ L-serine + (6S)-5,6,7,8-tetrahydrofolate | intracellular | 2.1.2.1 | RM11_0518 or RM11_0949 | -
L-Asparagine amidohydrolase | NH4(+) + L-aspartate(1-) ⇌ L-asparagine zwitterion + H2O | intracellular | 3.5.1.1, 3.5.1.38, 3.5.5.4 | RM11_0183 | -
L-aspartate:ammonia ligase (AMP-forming) | H(+) + diphosphate(3-) + AMP + L-asparagine zwitterion ⇌ NH4(+) + ATP + L-aspartate(1-) | intracellular | 6.3.1.1, 6.3.5.4 | RM11_0183 | -

Subsystem: Cyanoamino acid metabolism